Cardiolipin Biosynthesis CL(i-16:0/i-16:0/25:0/a-25:0) (PW467153)

Organism: Homo sapiens
Category: Metabolic

Description
Cardiolipin (CL) is an important component of the inner mitochondrial membrane where it constitutes about 20% of the total lipid composition. It is essential for the optimal function of numerous enzymes that are involved in mitochondrial energy metabolism (Wikipedia). Cardiolipin biosynthesis occurs mainly in the mitochondria, but there also exists an alternative synthesis route for CDP-diacylglycerol that takes place in the endoplasmic reticulum. This second route may supplement this pathway. All membrane-localized enzymes are coloured dark green in the image. First, dihydroxyacetone phosphate (or glycerone phosphate) from glycolysis is used by the cytosolic enzyme glycerol-3-phosphate dehydrogenase [NAD(+)] to synthesize sn-glycerol 3-phosphate. Second, the mitochondrial outer membrane enzyme glycerol-3-phosphate acyltransferase esterifies an acyl-group to the sn-1 position of sn-glycerol 3-phosphate to form 1-acyl-sn-glycerol 3-phosphate (lysophosphatidic acid or LPA). Third, the enzyme 1-acyl-sn-glycerol-3-phosphate acyltransferase converts LPA into phosphatidic acid (PA or 1,2-diacyl-sn-glycerol 3-phosphate) by esterifying an acyl-group to the sn-2 position of the glycerol backbone. PA is then transferred to the inner mitochondrial membrane to continue cardiolipin synthesis. Fourth, magnesium-dependent phosphatidate cytidylyltransferase catalyzes the conversion of PA into CDP-diacylglycerol. Fifth, CDP-diacylglycerol--glycerol-3-phosphate 3-phosphatidyltransferase synthesizes phosphatidylglycerophosphate (PGP). Sixth, phosphatidylglycerophosphatase and protein-tyrosine phosphatase dephosphorylates PGP to form phosphatidylglycerol (PG). Last, cardiolipin synthase catalyzes the synthesis of cardiolipin by transferring a phosphatidyl group from a second CDP-diacylglycerol to PG. It requires a divalent metal cation cofactor.

Proteins
Glycerol-3-phosphate dehydrogenase [NAD(+)], cytoplasmic (GPD1, P21695); 1-Acyl-sn-glycerol-3-phosphate acyltransferase epsilon (AGPAT5, Q9NUQ2); Phosphatidate cytidylyltransferase 2 (CDS2, O95674); CDP-diacylglycerol--glycerol-3-phosphate 3-phosphatidyltransferase, mitochondrial (PGS1, Q32NB8); Phosphatidylglycerophosphatase and protein-tyrosine phosphatase 1 (PTPMT1, Q8WUK0); Cardiolipin synthase (CRLS1, Q9UJA2); Glycerol-3-phosphate acyltransferase

Genes in the diagram
GPAM

Metabolites
CDP-DG(i-16:0/i-16:0); Coenzyme A; Cytidine monophosphate; Cytidine triphosphate; Dihydroxyacetone phosphate; Glycerol 3-phosphate; Hydrogen Ion; Isohexadecanoyl-CoA; NAD; NADH; PG(16:0/16:0); Phosphate; Pyrophosphate; Water

Reactions among these elements
1. Dihydroxyacetone phosphate + NADH => Glycerol 3-phosphate + NAD; catalyst: Glycerol-3-phosphate dehydrogenase [NAD(+)], cytoplasmic (GPD1)

References
PMID 16678169, PMID 21173190, PMID 22409430, PMID 18238778, PMID 16460752